modelPP_Insulin (edkerk/pcSecYeastSpecies): Exchange and demand reactions (part 1 of 4)
Organism: Komagataella phaffii GS115
4392 reactions.

Boundary reactions, extracellular, both ways: H2O; D-Glucose; Ammonium; Phosphate; Riboflavin; H+; Thiamine; Oxygen; Sulfate; Fe2+; 4-Aminobenzoate; Biotin; myo-Inositol; potassium; Nicotinate; Sodium; (R)-Pantothenate.

Boundary reactions, extracellular, leaves the system: Trehalose; L-Asparagine; L-Aspartate; FMN; Thiamine diphosphate; Phosphatidylcholine, yeast-specific; Average fatty acid; 1-Acyl-sn-glycerol-3-phosphocholine, yeast-specific; episterol ester, yeast-specific; episterol; ergosterol ester, yeast-specific; Ergosterol; fecosterol ester, yeast-specific; fecosterol; lanosterol ester, yeast-specific; Lanosterol; zymosterol ester, yeast-specific; zymosterol; Thiamin monophosphate; Chitin (monomer); Chitosan; Acetate; sn-glycero-3-Phosphocholine; 1,3-beta-D-Glucan; phosphatidyl-1D-myo-inositol, yeast-specific; sn-Glycero-3-phospho-1-inositol; Allantoin; Nitrate; Sulfur; octadecenoate; Glycerol; D-Sorbitol; D-Mannitol; CO2; D-Lactate; Ethanol; Methanol; Formate; Pyruvate; 2-Hydroxybutyrate; 2-methylbutyl acetate; 2-Methylbutanal; 2-methyl-1-butanol; 2-methylpropanal; 2-Phenylethanol; 3-Carboxy-3-hydroxy-4-methylpentanoate; 3-Methylbutanal; (S)-3-Methyl-2-oxopentanoate; 5-Aminolevulinate; 8-Amino-7-oxononanoate; L-Arabinitol; 4-Aminobutanoate; Acetaldehyde; ethylacetate; acyl carrier protein; Adenine; Adenosine; L-Malate; 2-Oxoglutarate; D-Alanine; L-Alanine; Allantoate; S-Adenosyl-L-methionine; D-Arabinose; L-Arabinose; L-Arginine; BDOH; Choline; Citrate; Carnitine; Cytosine; L-Cysteine; Cytidine; Deoxyadenosine; 7,8-Diaminononanoate; Deoxycytidine; Deoxyguanosine; Deoxyinosine; dTTP; Deoxyuridine; Ethanolamine; D-Fructose; Fumarate; D-Galactose; D-Glucosamine 6-phosphate; Glycolaldehyde; L-Glutamine; L-Glutamate; Glyoxylate; Glycine; Biomass; Guanosine; Oxidized glutathione; Reduced glutathione; Guanine; Hexadecanoate; Hexadecenoate; L-Histidine; Hypoxanthine; Isoamyl acetate; Isoamyl alcohol; isobutyl acetate; Isobutyl alcohol; Indole-3-acetaldehyde; L-Isoleucine; Indole-3-ethanol; Inosine; L-Leucine; L-Lactate; L-Lysine; Maltose; D-Mannose; Melibiose; L-Methionine; S-Methyl-L-methionine; NADP; N,N-bisformyl-dityrosine; Nicotinamide D-ribonucleotide; Oxaloacetate; octadecanoate; octadecadienoate; Ornithine; Phenylacetaldehyde; Adenosine 3',5'-bisphosphate; Phenethyl acetate; D-Phenylalanine; L-Phenylalanine; L-Proline; Putrescine; L-Sorbitol; L-Serine; Sulfite; Spermidine; Spermine; L-Sorbose; Succinate; Sucrose; Taurine; Thymidine; L-Threonine; Thymine; L-Tryptophan; tetradecanoate; L-Tyrosine; Uracil; Urea; Uridine; L-Valine; Xanthine; Xanthosine.

Boundary reactions, extracellular, leaves the system: D-Xylose; Xylitol; Pectin; D-Galacturonate; D-Arabitol; fab; rol; L-rhamnose; PAS_chr1_Insulin_folding.

Boundary reactions, cytoplasm, leaves the system: FACOAE140_no_1_fwd_complex; FACOAL260_no_1_fwd_complex; FACOAL260_no_2_fwd_complex; FACOAL260_no_3_fwd_complex; DAGL_PP_no_1_fwd_complex; DAGL_PP_no_2_fwd_complex; MIPCS124_SC_no_1_fwd_complex; MIPCS126_SC_no_1_fwd_complex; MIPCS224_SC_no_1_fwd_complex; MIPCS226_SC_no_1_fwd_complex; MIPCS324_SC_no_1_fwd_complex; MIPCS326_SC_no_1_fwd_complex; NADH2_u6mh_no_1_fwd_complex; NDPK10_no_1_fwd_complex; NDPK10_no_1_rvs_complex; NTP10_no_1_fwd_complex; NTP5_no_1_fwd_complex; NTP7_no_1_fwd_complex; NTP9_no_1_fwd_complex; SPHK21c_no_1_fwd_complex; POLYPPE_no_1_fwd_complex; POLYPPE_no_1_rvs_complex; NDP11_no_1_fwd_complex; PHEPYRAT_no_1_fwd_complex; PHEPYRAT_no_1_rvs_complex; PHEPYRAT_no_2_fwd_complex; PHEPYRAT_no_2_rvs_complex; PHEPYRAT_no_3_fwd_complex; PHEPYRAT_no_3_rvs_complex; PHEPYRAT_no_4_fwd_complex; PHEPYRAT_no_4_rvs_complex; PHEPYRAT_no_5_fwd_complex; PHEPYRAT_no_5_rvs_complex; NDP10_no_1_fwd_complex; MAGL_PP_no_1_fwd_complex; MAGL_PP_no_2_fwd_complex; CERASE116_no_1_fwd_complex; CERASE116_no_2_fwd_complex; CERASE118_no_1_fwd_complex; CERASE118_no_2_fwd_complex; CERASE16d4_no_1_fwd_complex; CERASE16d4_no_2_fwd_complex; CERASE18d4_no_1_fwd_complex; CERASE18d4_no_2_fwd_complex; CERASE124_no_1_fwd_complex; CERASE124_no_2_fwd_complex; CERASE126_no_1_fwd_complex; CERASE126_no_2_fwd_complex; PYDXNDH_no_1_fwd_complex; PYDXNDH_no_2_fwd_complex; NDP12_no_1_fwd_complex; GLCCERS16d4_no_1_fwd_complex; GLCCERS16d8_no_1_fwd_complex; GLCCERS16m9_no_1_fwd_complex; GLCCERS18_no_1_fwd_complex; GLCCERS18d4_no_1_fwd_complex; GLCCERS18d8_no_1_fwd_complex; GLCCERS18m9_no_1_fwd_complex; CERS116_no_1_fwd_complex; CERS118_no_1_fwd_complex; CER4DS16_no_1_fwd_complex; CER4DS18_no_1_fwd_complex; CER4DS2d16_no_1_fwd_complex; CER4DS2d18_no_1_fwd_complex; PYDXS_no_1_fwd_complex; PYDXS_no_2_fwd_complex; TYRPYRAT_no_1_fwd_complex; TYRPYRAT_no_1_rvs_complex; TYRPYRAT_no_2_fwd_complex; TYRPYRAT_no_2_rvs_complex; TYRPYRAT_no_3_fwd_complex; TYRPYRAT_no_3_rvs_complex; TYRPYRAT_no_4_fwd_complex; TYRPYRAT_no_4_rvs_complex; TYRPYRAT_no_5_fwd_complex; TYRPYRAT_no_5_rvs_complex; OPMT1_no_1_fwd_complex; OPMT1_no_2_fwd_complex; OPMT1_no_3_fwd_complex; OPMT1_no_4_fwd_complex; OPMT1_no_5_fwd_complex; OPMT1_no_6_fwd_complex; OPMT2_no_1_fwd_complex; OPMT2_no_2_fwd_complex; OPMT2_no_3_fwd_complex; OPMT2_no_4_fwd_complex; OPMT2_no_5_fwd_complex; OPMT2_no_6_fwd_complex; HCO3DH_no_1_fwd_complex; HCO3DH_no_1_rvs_complex; FACOAL180p_no_1_fwd_complex; FACOAL180p_no_2_fwd_complex; FACOAL181p_no_1_fwd_complex; FACOAL181p_no_2_fwd_complex; FACOAL182p_no_1_fwd_complex; FACOAL182p_no_2_fwd_complex; FACOAL183p_no_1_fwd_complex; FACOAL183p_no_2_fwd_complex; FACOAL240_no_1_fwd_complex; FACOAL240_no_2_fwd_complex; FACOAL240_no_3_fwd_complex; PTE141x_no_1_fwd_complex; PTE161x_no_1_fwd_complex; PTE181x_no_1_fwd_complex; PTE182x_no_1_fwd_complex; PTE183x_no_1_fwd_complex; PTE260x_no_1_fwd_complex; DESAT182_no_1_fwd_complex; POLYPPX_no_1_fwd_complex; CER8DS16_no_1_fwd_complex; CER8DS18_no_1_fwd_complex; CER8DS2d16_no_1_fwd_complex; CER8DS2d18_no_1_fwd_complex; CER9MET16_no_1_fwd_complex; CER9MET18_no_1_fwd_complex; SBPP3er_no_1_fwd_complex; SGPL12_no_1_fwd_complex; HXDCEALR_no_1_fwd_complex; HXDCEALR_no_1_rvs_complex; CERS2d16_no_1_fwd_complex; CERS2d18_no_1_fwd_complex; CERS424_no_1_fwd_complex; CERS426_no_1_fwd_complex; IPC116PLC_PP_no_1_fwd_complex; IPC118PLC_PP_no_1_fwd_complex; IPC424PLC_PP_no_1_fwd_complex; IPC426PLC_PP_no_1_fwd_complex; IPCS116_PP_no_1_fwd_complex; IPCS118_PP_no_1_fwd_complex; IPCS424_PP_no_1_fwd_complex; IPCS426_PP_no_1_fwd_complex; mip2c424plc_pp_no_1_fwd_complex; mip2c426plc_pp_no_1_fwd_complex; mip2cs424_pp_no_1_fwd_complex; mip2cs426_pp_no_1_fwd_complex; mipc424plc_pp_no_1_fwd_complex; mipc426plc_pp_no_1_fwd_complex; MIPCS424_SC_no_1_fwd_complex; MIPCS426_SC_no_1_fwd_complex; DEDOLPP_no_1_fwd_complex; DEDOLPP_no_2_fwd_complex; DEDOLS_no_1_fwd_complex; DEDOLS_no_1_rvs_complex; PI34BP4P_PP_no_1_fwd_complex; PI34BP4P_PP_no_2_fwd_complex; PMI23456PH_no_1_fwd_complex; PMI23456PS_no_1_fwd_complex; PMI12456PH_no_1_fwd_complex; PMI12456PS_no_1_fwd_complex; DPMI2346PH1_no_1_fwd_complex.

Boundary reactions, cytoplasm, leaves the system: DPMI2346PS1_no_1_fwd_complex; DPMI2346PH5_no_1_fwd_complex; DPMI2346PS5_no_1_fwd_complex; DPMI1246PH3_no_1_fwd_complex; DPMI1246PS3_no_1_fwd_complex; DPMI1246PH5_no_1_fwd_complex; DPMI1246PS5_no_1_fwd_complex; AASAD2_no_1_fwd_complex; DESAT18_2_no_1_fwd_complex; G13MTg_no_1_fwd_complex; G13MTg_no_2_fwd_complex; G13MTg_no_3_fwd_complex; G13MTg_no_4_fwd_complex; G16MTg_no_1_fwd_complex; G16MTg_no_2_fwd_complex; G16MTg_no_3_fwd_complex; G16MTg_no_4_fwd_complex; G6PDA_no_1_fwd_complex; HYPOE_no_1_fwd_complex; HYPOE_no_2_fwd_complex; NTP4_no_1_fwd_complex; PYDAMK_no_1_fwd_complex; PYDAMK_no_2_fwd_complex; PYDXK_no_1_fwd_complex; PYDXK_no_2_fwd_complex; PYDXNK_no_1_fwd_complex; PYDXNK_no_2_fwd_complex; ABUTt2r_no_1_fwd_complex; ABUTt2r_no_1_rvs_complex; ABUTt2r_no_2_fwd_complex; ABUTt2r_no_2_rvs_complex; ARAB1D1_no_1_fwd_complex; CERH124_no_1_fwd_complex; CERH126_no_1_fwd_complex; CERS2d24_no_1_fwd_complex; CERS2d26_no_1_fwd_complex; CERS324_no_1_fwd_complex; CERS326_no_1_fwd_complex; CYOR_u6m_no_1_fwd_complex; DNMPPA_no_1_fwd_complex; FACOAL240p_no_1_fwd_complex; FACOAL260p_no_1_fwd_complex; FAO182p_even_even_no_1_fwd_complex; FAO182p_even_even_no_2_fwd_complex; FAO182p_even_even_no_3_fwd_complex; FAO182p_even_even_no_4_fwd_complex; FAO182p_even_even_no_5_fwd_complex; FAO182p_even_odd_no_1_fwd_complex; FAO182p_even_odd_no_2_fwd_complex; FAO182p_even_odd_no_3_fwd_complex; FAO182p_even_odd_no_4_fwd_complex; FAO182p_even_odd_no_5_fwd_complex; FAO182p_odd_odd_no_1_fwd_complex; FAO182p_odd_odd_no_2_fwd_complex; FAO182p_odd_odd_no_3_fwd_complex; FAO182p_odd_odd_no_4_fwd_complex; PDE2_no_1_fwd_complex; pla2_2e_no_1_fwd_complex; pla2_2e_no_2_fwd_complex; SBTD_D2_no_1_fwd_complex; SBTD_L_no_1_fwd_complex; SBTR_no_1_fwd_complex; PDXPHT_no_1_fwd_complex; PDXPHT_no_2_fwd_complex; EPISTESTH_Ppe_no_1_fwd_complex; ERGSTESTH_Ppe_no_1_fwd_complex; FECOSTESTH_Ppe_no_1_fwd_complex; LANOSTESTH_Ppe_no_1_fwd_complex; ZYMSTESTH_Ppe_no_1_fwd_complex; plbpc_ppe2_no_1_fwd_complex; plbpc_ppe2_no_2_fwd_complex; CERS124er_no_1_fwd_complex; CERS124er_no_2_fwd_complex; CERS126er_no_1_fwd_complex; CERS126er_no_2_fwd_complex; CERASE124er_no_1_fwd_complex; CERASE126er_no_1_fwd_complex; CERASE224er_no_1_fwd_complex; CERASE226er_no_1_fwd_complex; PTE12x_no_1_fwd_complex; CERS224er_no_1_fwd_complex; CERS224er_no_2_fwd_complex; CERS226er_no_1_fwd_complex; CERS226er_no_2_fwd_complex; IPC124PLC_PP_no_1_fwd_complex; IPC126PLC_PP_no_1_fwd_complex; IPC224PLC_PP_no_1_fwd_complex; IPC226PLC_PP_no_1_fwd_complex; IPC324PLC_PP_no_1_fwd_complex; IPC326PLC_PP_no_1_fwd_complex; IPCS124_PP_no_1_fwd_complex; IPCS126_PP_no_1_fwd_complex; IPCS224_PP_no_1_fwd_complex; IPCS226_PP_no_1_fwd_complex; IPCS324_PP_no_1_fwd_complex; IPCS326_PP_no_1_fwd_complex; MIP2C124PLC_PP_no_1_fwd_complex; MIP2C126PLC_PP_no_1_fwd_complex; MIP2C224PLC_PP_no_1_fwd_complex; MIP2C226PLC_PP_no_1_fwd_complex; MIP2C324PLC_PP_no_1_fwd_complex; MIP2C326PLC_PP_no_1_fwd_complex; MIP2CS124_PP_no_1_fwd_complex; MIP2CS126_PP_no_1_fwd_complex; MIP2CS224_PP_no_1_fwd_complex; MIP2CS226_PP_no_1_fwd_complex; MIP2CS324_PP_no_1_fwd_complex; MIP2CS326_PP_no_1_fwd_complex; MIPC124PLC_PP_no_1_fwd_complex; MIPC126PLC_PP_no_1_fwd_complex; MIPC224PLC_PP_no_1_fwd_complex; MIPC226PLC_PP_no_1_fwd_complex; MIPC324PLC_PP_no_1_fwd_complex; MIPC326PLC_PP_no_1_fwd_complex; EPISTt_no_1_fwd_complex; EPISTt_no_1_rvs_complex; 13BGHe_no_1_fwd_complex; 13BGHe_no_2_fwd_complex; 4HGLSDm_no_1_fwd_complex; 4HGLSDm_no_1_rvs_complex; 4HTHRS_no_1_fwd_complex; AASAD1_no_1_fwd_complex; ACACT1m_no_1_fwd_complex; ACP1e_no_1_fwd_complex; ACSm_no_1_fwd_complex; ACSp_no_1_fwd_complex; ACt2e_no_1_fwd_complex; ADEt2_no_1_fwd_complex; ADEt2_no_2_fwd_complex; ADK1_no_1_fwd_complex; ADK1_no_1_rvs_complex; ADK3_no_1_fwd_complex; ADK3_no_1_rvs_complex; ADK3m_no_1_fwd_complex; ADK3m_no_1_rvs_complex; ADK4_no_1_fwd_complex; ADK4_no_1_rvs_complex; ADK4m_no_1_fwd_complex; ADK4m_no_1_rvs_complex; ADNt2_no_1_fwd_complex; AHSERL_no_1_fwd_complex; AKGDam_no_1_fwd_complex; AKGDam_no_1_rvs_complex; AKGDam_no_2_fwd_complex; AKGDam_no_2_rvs_complex; AKGDam_no_3_fwd_complex; AKGDam_no_3_rvs_complex; ALAt2r_no_1_fwd_complex; ALAt2r_no_1_rvs_complex; ALAt2r_no_2_fwd_complex.

Boundary reactions, cytoplasm, leaves the system: ALAt2r_no_2_rvs_complex; ALAt2r_no_3_fwd_complex; ALAt2r_no_3_rvs_complex; ALAt2r_no_4_fwd_complex; ALAt2r_no_4_rvs_complex; ALAt2r_no_5_fwd_complex; ALAt2r_no_5_rvs_complex; ALATA_Lm_no_1_fwd_complex; ALATA_Lm_no_1_rvs_complex; ALDD20xm_no_1_fwd_complex; ALDD20xm_no_2_fwd_complex; ALDD20xm_no_3_fwd_complex; ALDD20xm_no_4_fwd_complex; ALDD20y_no_1_fwd_complex; ALDD20y_no_2_fwd_complex; ALDD20y_no_3_fwd_complex; ALDD20y_no_4_fwd_complex; ALDD20ym_no_1_fwd_complex; ALDD20ym_no_2_fwd_complex; ALDD20ym_no_3_fwd_complex; ALDD20ym_no_4_fwd_complex; ALDD2y_no_1_fwd_complex; ALDD2y_no_2_fwd_complex; ALDD2y_no_3_fwd_complex; ALDD2y_no_4_fwd_complex; ALDD2ym_no_1_fwd_complex; ALDD2ym_no_2_fwd_complex; ALDD2ym_no_3_fwd_complex; ALDD2ym_no_4_fwd_complex; ALLTTti_no_1_fwd_complex; AMETt2_no_1_fwd_complex; AMID_no_1_fwd_complex; AMID_no_2_fwd_complex; AMID2_no_1_fwd_complex; AMPN_no_1_fwd_complex; ARABR_no_1_fwd_complex; ARABR_no_2_fwd_complex; ARGt2r_no_1_fwd_complex; ARGt2r_no_1_rvs_complex; ARGt2r_no_2_fwd_complex; ARGt2r_no_2_rvs_complex; ARMT_no_1_fwd_complex; ASNNe_no_1_fwd_complex; ASNt2r_no_1_fwd_complex; ASNt2r_no_1_rvs_complex; ASNt2r_no_2_fwd_complex; ASNt2r_no_2_rvs_complex; ASNt2r_no_3_fwd_complex; ASNt2r_no_3_rvs_complex; ASNt2r_no_4_fwd_complex; ASNt2r_no_4_rvs_complex; ASPt2r_no_1_fwd_complex; ASPt2r_no_1_rvs_complex; ASPt2r_no_2_fwd_complex; ASPt2r_no_2_rvs_complex; ASPt2r_no_3_fwd_complex; ASPt2r_no_3_rvs_complex; ASPt2r_no_4_fwd_complex; ASPt2r_no_4_rvs_complex; ATHRDHr_no_1_fwd_complex; ATHRDHr_no_1_rvs_complex; ATPATF2_no_1_fwd_complex; ATPATF3_no_1_fwd_complex; ATPH1_no_1_fwd_complex; ATPS_no_1_fwd_complex; ATPS3g_no_1_fwd_complex; ATPtm_H_no_1_fwd_complex; BTNt2i_no_1_fwd_complex; CHLt2_no_1_fwd_complex; CHTNDA_no_1_fwd_complex; CITtbm_no_1_fwd_complex; CITtbm_no_1_rvs_complex; CRNt_no_1_fwd_complex; CRNt_no_1_rvs_complex; CSNt2_no_1_fwd_complex; CSNt2_no_2_fwd_complex; CTPS2_no_1_fwd_complex; CYSt2r_no_1_fwd_complex; CYSt2r_no_1_rvs_complex; CYSt2r_no_2_fwd_complex; CYSt2r_no_2_rvs_complex; CYSt2r_no_3_fwd_complex; CYSt2r_no_3_rvs_complex; CYSTLp_no_1_fwd_complex; CYTDt2_no_1_fwd_complex; DCTPD_no_1_fwd_complex; DCYTD_no_1_fwd_complex; DESAT16_no_1_fwd_complex; DESAT18_no_1_fwd_complex; DHFRim_no_1_fwd_complex; DHPSm_no_1_fwd_complex; DOLK_no_1_fwd_complex; dolpmmer_no_1_fwd_complex; dolpmmer_no_2_fwd_complex; dolpmmer_no_3_fwd_complex; DPGM_no_1_fwd_complex; DPGM_no_1_rvs_complex; DPRm_no_1_fwd_complex; DRBK_no_1_fwd_complex; DROPPRy_no_1_fwd_complex; DRTPPD_no_1_fwd_complex; DXHPScm_no_1_fwd_complex; EHGLATm_no_1_fwd_complex; EHGLATp_no_1_fwd_complex; ERGSTt_no_1_fwd_complex; ERGSTt_no_1_rvs_complex; FA141COAabcp_no_1_fwd_complex; FA141COAabcp_no_2_fwd_complex; FA161COAabcp_no_1_fwd_complex; FA161COAabcp_no_2_fwd_complex; FACOAL100p_no_1_fwd_complex; FACOAL120p_no_1_fwd_complex; FACOAL140_no_1_fwd_complex; FACOAL140p_no_1_fwd_complex; FACOAL141_no_1_fwd_complex; FACOAL141p_no_1_fwd_complex; FACOAL160p_no_1_fwd_complex; FACOAL161_no_1_fwd_complex; FACOAL161p_no_1_fwd_complex; FACOAL80p_no_1_fwd_complex; FAO141p_even_no_1_fwd_complex; FAO141p_even_no_2_fwd_complex; FAO141p_even_no_3_fwd_complex; FAO141p_even_no_4_fwd_complex; FAO141p_even_no_5_fwd_complex; FAO141p_odd_no_1_fwd_complex; FAO141p_odd_no_2_fwd_complex; FAO141p_odd_no_3_fwd_complex; FAO141p_odd_no_4_fwd_complex; FAO161p_even_no_1_fwd_complex; FAO161p_even_no_2_fwd_complex; FAO161p_even_no_3_fwd_complex; FAO161p_even_no_4_fwd_complex; FAO161p_even_no_5_fwd_complex; FAO161p_odd_no_1_fwd_complex; FAO161p_odd_no_2_fwd_complex; FAO161p_odd_no_3_fwd_complex; FAO161p_odd_no_4_fwd_complex; FAO181p_even_no_1_fwd_complex; FAO181p_even_no_2_fwd_complex; FAO181p_even_no_3_fwd_complex; FAO181p_even_no_4_fwd_complex; FAO181p_even_no_5_fwd_complex; FAO181p_odd_no_1_fwd_complex; FAO181p_odd_no_2_fwd_complex; FAO181p_odd_no_3_fwd_complex; FAO181p_odd_no_4_fwd_complex; FBA2_no_1_fwd_complex; FBA2_no_1_rvs_complex; FBA3_no_1_fwd_complex.

Boundary reactions, cytoplasm, leaves the system: FBA3_no_1_rvs_complex; FOLD3m_no_1_fwd_complex; FRDcm_no_1_fwd_complex; FRUt2_no_1_fwd_complex; G12MT1g_no_1_fwd_complex; G12MT1g_no_2_fwd_complex; G12MT1g_no_3_fwd_complex; G12MT1g_no_4_fwd_complex; G12MT2g_no_1_fwd_complex; G12MT2g_no_2_fwd_complex; G12MT2g_no_3_fwd_complex; G12MT2g_no_4_fwd_complex; G3PCt_no_1_fwd_complex; G3PCt_no_1_rvs_complex; G5SD2_no_1_fwd_complex; G6PI_no_1_fwd_complex; G6PI_no_1_rvs_complex; G6PI_no_2_fwd_complex; G6PI_no_2_rvs_complex; GALt2_no_1_fwd_complex; GALt2_no_2_fwd_complex; GCC2am_no_1_fwd_complex; GCC2am_no_1_rvs_complex; GCC2am_no_2_fwd_complex; GCC2am_no_2_rvs_complex; GCC2am_no_3_fwd_complex; GCC2am_no_3_rvs_complex; GCC2am_no_4_fwd_complex; GCC2am_no_4_rvs_complex; GCC2cm_no_1_fwd_complex; GCC2cm_no_1_rvs_complex; GCC2cm_no_2_fwd_complex; GCC2cm_no_2_rvs_complex; GCC2cm_no_3_fwd_complex; GCC2cm_no_3_rvs_complex; GCC2cm_no_4_fwd_complex; GCC2cm_no_4_rvs_complex; GK2_no_1_fwd_complex; GK2_no_1_rvs_complex; GLCt1_no_1_fwd_complex; GLCt1_no_2_fwd_complex; GLNt2r_no_1_fwd_complex; GLNt2r_no_1_rvs_complex; GLNt2r_no_2_fwd_complex; GLNt2r_no_2_rvs_complex; GLNt2r_no_3_fwd_complex; GLNt2r_no_3_rvs_complex; GLNt2r_no_4_fwd_complex; GLNt2r_no_4_rvs_complex; GLUK_no_1_fwd_complex; GLUt2r_no_1_fwd_complex; GLUt2r_no_1_rvs_complex; GLUt2r_no_2_fwd_complex; GLUt2r_no_2_rvs_complex; GLUt2r_no_3_fwd_complex; GLUt2r_no_3_rvs_complex; GLUt2r_no_4_fwd_complex; GLUt2r_no_4_rvs_complex; GLUt2r_no_5_fwd_complex; GLUt2r_no_5_rvs_complex; GLYCLm_no_1_fwd_complex; GLYCLm_no_2_fwd_complex; GLYCLm_no_3_fwd_complex; GLYCLm_no_4_fwd_complex; GLYOXm_no_1_fwd_complex; GLYt2r_no_1_fwd_complex; GLYt2r_no_1_rvs_complex; GLYt2r_no_2_fwd_complex; GLYt2r_no_2_rvs_complex; GLYt2r_no_3_fwd_complex; GLYt2r_no_3_rvs_complex; GLYt2r_no_4_fwd_complex; GLYt2r_no_4_rvs_complex; GLYt2r_no_5_fwd_complex; GLYt2r_no_5_rvs_complex; GTHP_no_1_fwd_complex; GTHP_no_1_rvs_complex; GTHP_no_2_fwd_complex; GTHP_no_2_rvs_complex; GTHRDt2_no_1_fwd_complex; GTMLT_no_1_fwd_complex; GUAt2r_no_1_fwd_complex; GUAt2r_no_1_rvs_complex; GUAt2r_no_2_fwd_complex; GUAt2r_no_2_rvs_complex; HCITSn_no_1_fwd_complex; HICITDm_no_1_fwd_complex; HICITDm_no_1_rvs_complex; HISt2r_no_1_fwd_complex; HISt2r_no_1_rvs_complex; HISt2r_no_2_fwd_complex; HISt2r_no_2_rvs_complex; HISt2r_no_3_fwd_complex; HISt2r_no_3_rvs_complex; HMGCOASm_no_1_fwd_complex; HMGCOASm_no_1_rvs_complex; HMPK1_no_1_fwd_complex; HMPK1_no_2_fwd_complex; HPROb_no_1_fwd_complex; HPROxm_no_1_fwd_complex; HPROym_no_1_fwd_complex; ICDHxm_no_1_fwd_complex; ICDHym_no_1_fwd_complex; ICDHyp_no_1_fwd_complex; ILEt2r_no_1_fwd_complex; ILEt2r_no_1_rvs_complex; ILEt2r_no_2_fwd_complex; ILEt2r_no_2_rvs_complex; ILETAm_no_1_fwd_complex; ILETAm_no_1_rvs_complex; INDPYRD_no_1_fwd_complex; INDPYRD_no_1_rvs_complex; INDPYRD_no_2_fwd_complex; INDPYRD_no_2_rvs_complex; INSTt2_no_1_fwd_complex; IPPSm_no_1_fwd_complex; ITCOALm_no_1_fwd_complex; ITCOALm_no_1_rvs_complex; LEUt2r_no_1_fwd_complex; LEUt2r_no_1_rvs_complex; LEUt2r_no_2_fwd_complex; LEUt2r_no_2_rvs_complex; LEUt2r_no_3_fwd_complex; LEUt2r_no_3_rvs_complex; LEUTAm_no_1_fwd_complex; LEUTAm_no_1_rvs_complex; L_LACt2r_no_1_fwd_complex; LSERDHr_no_1_fwd_complex; LSERDHr_no_1_rvs_complex; LYSt2r_no_1_fwd_complex; LYSt2r_no_1_rvs_complex; LYSt2r_no_2_fwd_complex; LYSt2r_no_2_rvs_complex; MALTt2_no_1_fwd_complex; MANt2_no_1_fwd_complex; ME2m_no_1_fwd_complex; METt2r_no_1_fwd_complex; METt2r_no_1_rvs_complex; METt2r_no_2_fwd_complex; METt2r_no_2_rvs_complex; METt2r_no_3_fwd_complex; METt2r_no_3_rvs_complex; METt2r_no_4_fwd_complex; METt2r_no_4_rvs_complex; METt2r_no_5_fwd_complex; METt2r_no_5_rvs_complex; METt2r_no_6_fwd_complex; METt2r_no_6_rvs_complex; METt2r_no_7_fwd_complex; METt2r_no_7_rvs_complex.

Boundary reactions, cytoplasm, leaves the system: MEVK2_no_1_fwd_complex; MEVK3_no_1_fwd_complex; MEVK4_no_1_fwd_complex; MHPGLUT_no_1_fwd_complex; MI1345PKn_no_1_fwd_complex; MI1456PKn_no_1_fwd_complex; MI145P6Kn_no_1_fwd_complex; MI145PKn_no_1_fwd_complex; MMETt2_no_1_fwd_complex; MTAP_no_1_fwd_complex; MTHFC_no_1_fwd_complex; MTHFC_no_1_rvs_complex; MTHFCm_no_1_fwd_complex; MTHFCm_no_1_rvs_complex; NADH2_u6cm_no_1_fwd_complex; NADH2_u6m_no_1_fwd_complex; NADH2_u6m_no_2_fwd_complex; NAt3_1_no_1_fwd_complex; NAt3_1_no_1_rvs_complex; NDP1_no_1_fwd_complex; NDP3g_no_1_fwd_complex; NDPK9_no_1_fwd_complex; NDPK9_no_1_rvs_complex; NNDPRm_no_1_fwd_complex; NNMT_no_1_fwd_complex; NTD2_no_1_fwd_complex; NTRLASE2_no_1_fwd_complex; NTRLASE2_no_2_fwd_complex; NTRLASE2_no_3_fwd_complex; NTRLASE3_no_1_fwd_complex; NTRLASE3_no_2_fwd_complex; NTRLASE3_no_3_fwd_complex; OHPBAT_no_1_fwd_complex; OHPBAT_no_1_rvs_complex; OMCDCm_no_1_fwd_complex; ORNt2r_no_1_fwd_complex; ORNt2r_no_1_rvs_complex; ORNt2r_no_2_fwd_complex; ORNt2r_no_2_rvs_complex; OXO2Ctm_no_1_fwd_complex; OXO2Ctm_no_1_rvs_complex; P5CR_no_1_fwd_complex; PDE3_no_1_fwd_complex; PDE5_no_1_fwd_complex; PDX5PO_no_1_fwd_complex; PDX5PO_no_1_rvs_complex; pepat_no_1_fwd_complex; pepat_no_2_fwd_complex; PFK_2_no_1_fwd_complex; PFK_3_no_1_fwd_complex; PHEt2r_no_1_fwd_complex; PHEt2r_no_1_rvs_complex; PHEt2r_no_2_fwd_complex; PHEt2r_no_2_rvs_complex; PIt2m_no_1_fwd_complex; PIt2m_no_1_rvs_complex; PMI12346PH_no_1_fwd_complex; PMI1346PH_no_1_fwd_complex; PNTOt2_no_1_fwd_complex; PNTOt2_no_1_rvs_complex; POLYAO_no_1_fwd_complex; POLYAO2_no_1_fwd_complex; PPNCL2_no_1_fwd_complex; PROt2r_no_1_fwd_complex; PROt2r_no_1_rvs_complex; PROt2r_no_2_fwd_complex; PROt2r_no_2_rvs_complex; PROt2r_no_3_fwd_complex; PROt2r_no_3_rvs_complex; PSPHPL_no_1_fwd_complex; PTE2x_no_1_fwd_complex; PUNP1m_no_1_fwd_complex; PUNP1m_no_1_rvs_complex; PUNP3m_no_1_fwd_complex; PUNP3m_no_1_rvs_complex; PUNP7_no_1_fwd_complex; PUNP7_no_1_rvs_complex; PYAM5PO_no_1_fwd_complex; PYDXNO_no_1_fwd_complex; PYDXO_no_1_fwd_complex; PYR5CDm_no_1_fwd_complex; PYRt2_no_1_fwd_complex; RBFKm_no_1_fwd_complex; RNDR1n_no_1_fwd_complex; RNDR1n_no_2_fwd_complex; RNDR2n_no_1_fwd_complex; RNDR2n_no_2_fwd_complex; RNDR3n_no_1_fwd_complex; RNDR3n_no_2_fwd_complex; RNDR4n_no_1_fwd_complex; RNDR4n_no_2_fwd_complex; RNMK_no_1_fwd_complex; RNTR1_no_1_fwd_complex; RNTR2_no_1_fwd_complex; RNTR3_no_1_fwd_complex; RNTR4_no_1_fwd_complex; SERt2r_no_1_fwd_complex; SERt2r_no_1_rvs_complex; SERt2r_no_2_fwd_complex; SERt2r_no_2_rvs_complex; SERt2r_no_3_fwd_complex; SERt2r_no_3_rvs_complex; SERt2r_no_4_fwd_complex; SERt2r_no_4_rvs_complex; SERt2r_no_5_fwd_complex; SERt2r_no_5_rvs_complex; SLFAT_no_1_fwd_complex; SLFAT_no_1_rvs_complex; SPHPL_no_1_fwd_complex; SUCD2_u6m_no_1_fwd_complex; SUCD2_u6m_no_1_rvs_complex; THIORDXi_no_1_fwd_complex; THIORDXi_no_2_fwd_complex; THMDPe_no_1_fwd_complex; THMPe_no_1_fwd_complex; THMt2_no_1_fwd_complex; THRA2i_no_1_fwd_complex; THRD_Lm_no_1_fwd_complex; THRt2r_no_1_fwd_complex; THRt2r_no_1_rvs_complex; THRt2r_no_2_fwd_complex; THRt2r_no_2_rvs_complex; THRt2r_no_3_fwd_complex; THRt2r_no_3_rvs_complex; TMDPP_no_1_fwd_complex; TMDPP_no_1_rvs_complex; TMDPPK_no_1_fwd_complex; TRDRm_no_1_fwd_complex; TRDRm_no_2_fwd_complex; TRPt2r_no_1_fwd_complex; TRPt2r_no_1_rvs_complex; TRPt2r_no_2_fwd_complex; TRPt2r_no_2_rvs_complex; TRPTA_no_1_fwd_complex; TRPTA_no_1_rvs_complex; TRPTA_no_2_fwd_complex; TRPTA_no_2_rvs_complex; TYRt2r_no_1_fwd_complex; TYRt2r_no_1_rvs_complex; TYRt2r_no_2_fwd_complex; TYRt2r_no_2_rvs_complex; udpg4e_no_1_fwd_complex; udpg4e_no_1_rvs_complex; UMPKn_no_1_fwd_complex; UMPKn_no_1_rvs_complex; URAt2_no_1_fwd_complex; UREA2t2_no_1_fwd_complex; UREA2t2_no_1_rvs_complex; URIDK2rn_no_1_fwd_complex; URIDK2rn_no_1_rvs_complex.

Boundary reactions, cytoplasm, leaves the system: URIt2_no_1_fwd_complex; URIt2_no_2_fwd_complex; VALt2r_no_1_fwd_complex; VALt2r_no_1_rvs_complex; VALt2r_no_2_fwd_complex; VALt2r_no_2_rvs_complex; XPPT_no_1_fwd_complex; XYLR_no_1_fwd_complex; XYLR_no_2_fwd_complex; YUMPS_no_1_fwd_complex; YUMPS_no_1_rvs_complex; YUMPS_no_2_fwd_complex; YUMPS_no_2_rvs_complex; YUMPS_no_3_fwd_complex; YUMPS_no_3_rvs_complex; ZYMSTt_no_1_fwd_complex; ZYMSTt_no_1_rvs_complex; NDP7_no_1_fwd_complex; ACOAHim_no_1_fwd_complex; NADS1n_no_1_fwd_complex; TYRTAim_no_1_fwd_complex; TYRTAip_no_1_fwd_complex; FTHFLmi_no_1_fwd_complex; GLYCDy_no_1_fwd_complex; VALTAim_no_1_fwd_complex; DASYNm_PP_no_1_fwd_complex; DASYNm_PP_no_1_rvs_complex; PSERSm_PP_no_1_fwd_complex; DHORDfum_no_1_fwd_complex; BTDD_RR_no_1_fwd_complex; BTDD_RR_no_1_rvs_complex; G6PI3_no_1_fwd_complex; G6PI3_no_1_rvs_complex; PPTTm_no_1_fwd_complex; ACON3MT_no_1_fwd_complex; PI3P5K_PP_no_1_fwd_complex; HEMEOSm_no_1_fwd_complex; PLBP1I_PPe_no_1_fwd_complex; ACALDCD_no_1_fwd_complex; ARAB14LO_no_1_fwd_complex; ARAB14LO_no_1_rvs_complex; 16GS_no_1_fwd_complex; 16GS_no_2_fwd_complex; GLCGSDv_no_1_fwd_complex; 3IPM3MT_no_1_fwd_complex; 3MOBDC_no_1_fwd_complex; 4MOPDC_no_1_fwd_complex; 4MOPDC_no_2_fwd_complex; ACHLE1_no_1_fwd_complex; ACHLE2_no_1_fwd_complex; ACHLE3_no_1_fwd_complex; ALCD22xi_no_1_fwd_complex; ALCD22xi_no_2_fwd_complex; ALCD22xim_no_1_fwd_complex; ALCD22yi_no_1_fwd_complex; ALCD22yi_no_2_fwd_complex; ALCD23xi_no_1_fwd_complex; ALCD23xi_no_2_fwd_complex; ALCD23xim_no_1_fwd_complex; ALCD23yi_no_1_fwd_complex; ALCD24xi_no_1_fwd_complex; ALCD24xi_no_2_fwd_complex; ALCD24xim_no_1_fwd_complex; ALCD24yi_no_1_fwd_complex; ALCD25xi_no_1_fwd_complex; ALCD25xi_no_2_fwd_complex; ALCD25xim_no_1_fwd_complex; ALCD25yi_no_1_fwd_complex; ALCD26xi_no_1_fwd_complex; ALCD26xi_no_2_fwd_complex; ALCD26xim_no_1_fwd_complex; PTE10x_no_1_fwd_complex; PTE11x_no_1_fwd_complex; PTE7x_no_1_fwd_complex; PTE8x_no_1_fwd_complex; PTE9x_no_1_fwd_complex; PCDAGAT_no_1_fwd_complex; DHORD4i_no_1_fwd_complex; DHORDi_no_1_fwd_complex; COAHLp_no_1_fwd_complex; LPP_PP_no_1_fwd_complex; LPP_PP_no_2_fwd_complex; MI13456PKn_no_1_fwd_complex; PI35BP5P_PP_no_1_fwd_complex; PI35BP5P_PP_no_2_fwd_complex; PIN4Kn_PP_no_1_fwd_complex; PMI12346PS_no_1_fwd_complex; PMI1346PS_no_1_fwd_complex; HEMEOMOm_no_1_fwd_complex; HEMEOMOm_no_2_fwd_complex; HEMEOMOm_no_3_fwd_complex; PYRDC2_no_1_fwd_complex; SBPP2er_no_1_fwd_complex; C22STDSx_no_1_fwd_complex; C22STDSx_no_2_fwd_complex; C22STDSx_no_3_fwd_complex; C22STDSx_no_4_fwd_complex; LNS14DMx_no_1_fwd_complex; LNS14DMx_no_2_fwd_complex; LNS14DMx_no_3_fwd_complex; LNS14DMx_no_4_fwd_complex; THZPSN1_PP_no_1_fwd_complex; THZPSN2_PP_no_1_fwd_complex; FECOSTt_no_1_fwd_complex; FECOSTt_no_1_rvs_complex; G3PIt_no_1_fwd_complex; G3PIt_no_1_rvs_complex; GLYCt2_no_1_fwd_complex; LANOSTt_no_1_fwd_complex; LANOSTt_no_1_rvs_complex; NACt_no_1_fwd_complex; NACt_no_1_rvs_complex; NFORTYRt_no_1_fwd_complex; NH4ti_no_1_fwd_complex; PTRCt3i_no_1_fwd_complex; PTRCt3i_no_2_fwd_complex; PTRCtex2_no_1_fwd_complex; SO3ti_no_1_fwd_complex; SPMDt3i_no_1_fwd_complex; SPMDt3i_no_2_fwd_complex; SPMDtex2_no_1_fwd_complex; SPRMt2i_no_1_fwd_complex; SPRMt2i_no_2_fwd_complex; SPRMt2i_no_3_fwd_complex; GDPMANNtg_no_1_fwd_complex; UDPGALt2g_no_1_fwd_complex; CTPtm_no_1_fwd_complex; GLUt7m_no_1_fwd_complex; THMPPt2m_no_1_fwd_complex; ASNt6_no_1_fwd_complex; GLNt6_no_1_fwd_complex; GLUt7_no_1_fwd_complex; ILEt6_no_1_fwd_complex; LEUt6_no_1_fwd_complex; TCHOLAabcv_no_1_fwd_complex; NFTYROX_no_1_fwd_complex; NFTYROX_no_2_fwd_complex; 2DOXG6PP_no_1_fwd_complex; THIORDXm_no_1_fwd_complex; THIORDXm_no_1_rvs_complex; THIORDXm_no_2_fwd_complex; THIORDXm_no_2_rvs_complex; THIORDXni_no_1_fwd_complex; THIORDXni_no_2_fwd_complex; THIORDXp_no_1_fwd_complex; THIORDXp_no_1_rvs_complex; THIORDXp_no_2_fwd_complex; THIORDXp_no_2_rvs_complex; GCC2bim_no_1_fwd_complex; GCC2bim_no_2_fwd_complex.

Boundary reactions, cytoplasm, leaves the system: GCC2bim_no_3_fwd_complex; GCC2bim_no_4_fwd_complex; 2OXOADPTm_no_1_fwd_complex; 2OXOADPTm_no_1_rvs_complex; 3HAD100m_no_1_fwd_complex; 3HAD120m_no_1_fwd_complex; 3HAD140m_no_1_fwd_complex; 3HAD160m_no_1_fwd_complex; 3HAD180m_no_1_fwd_complex; 3HAD40m_no_1_fwd_complex; 3HAD60m_no_1_fwd_complex; 3HAD80m_no_1_fwd_complex; 3OAR100m_no_1_fwd_complex; 3OAR100m_no_1_rvs_complex; 3OAR100m_no_2_fwd_complex; 3OAR100m_no_2_rvs_complex; 3OAR120m_no_1_fwd_complex; 3OAR120m_no_1_rvs_complex; 3OAR120m_no_2_fwd_complex; 3OAR120m_no_2_rvs_complex; 3OAR140m_no_1_fwd_complex; 3OAR140m_no_1_rvs_complex; 3OAR140m_no_2_fwd_complex; 3OAR140m_no_2_rvs_complex; 3OAR160m_no_1_fwd_complex; 3OAR160m_no_1_rvs_complex; 3OAR160m_no_2_fwd_complex; 3OAR160m_no_2_rvs_complex; 3OAR180m_no_1_fwd_complex; 3OAR180m_no_1_rvs_complex; 3OAR180m_no_2_fwd_complex; 3OAR180m_no_2_rvs_complex; 3OAR40m_no_1_fwd_complex; 3OAR40m_no_1_rvs_complex; 3OAR40m_no_2_fwd_complex; 3OAR40m_no_2_rvs_complex; 3OAR60m_no_1_fwd_complex; 3OAR60m_no_1_rvs_complex; 3OAR60m_no_2_fwd_complex; 3OAR60m_no_2_rvs_complex; 3OAR80m_no_1_fwd_complex; 3OAR80m_no_1_rvs_complex; 3OAR80m_no_2_fwd_complex; 3OAR80m_no_2_rvs_complex; 3OAS100m_no_1_fwd_complex; 3OAS120m_no_1_fwd_complex; 3OAS140m_no_1_fwd_complex; 3OAS160m_no_1_fwd_complex; 3OAS180_no_1_fwd_complex; 3OAS60m_no_1_fwd_complex; 3OAS80m_no_1_fwd_complex; 3SALACBOXL_no_1_fwd_complex; 3SALACBOXL_no_2_fwd_complex; 3SALATAi_no_1_fwd_complex; 3SALATAi_no_2_fwd_complex; 5HOXINDACTOX_no_1_fwd_complex; AASAD3_no_1_fwd_complex; ACACT10m_no_1_fwd_complex; ACACT2rx_no_1_fwd_complex; ACACT3rx_no_1_fwd_complex; ACACT3rx_no_2_fwd_complex; ACGPID_no_1_fwd_complex; ACOAH_no_1_fwd_complex; ACODA_no_1_fwd_complex; ACPS1_no_1_fwd_complex; ADPRDP_no_1_fwd_complex; AHSERL2_no_1_fwd_complex; ALDD2x_no_1_fwd_complex; ALKP_no_1_fwd_complex; ALKPv_no_1_fwd_complex; AMPTASECG_no_1_fwd_complex; AMPTASECG_no_2_fwd_complex; AMPTASECG_no_3_fwd_complex; AMPTASECG_no_4_fwd_complex; AMPTASECG_no_5_fwd_complex; AMPTASECG_no_6_fwd_complex; AMPTASECG_no_7_fwd_complex; APAT2r_no_1_fwd_complex; APAT2r_no_2_fwd_complex; APRAUR_no_1_fwd_complex; ASPO1_no_1_fwd_complex; ASPO6_no_1_fwd_complex; BBHOX_no_1_fwd_complex; BBHOX_no_2_fwd_complex; BDMT_no_1_fwd_complex; BMTer_no_1_fwd_complex; BMTer_no_2_fwd_complex; BMTer_no_3_fwd_complex; BMTer_no_4_fwd_complex; BMTer_no_5_fwd_complex; BMTer_no_6_fwd_complex; BMTer_no_7_fwd_complex; BMTer_no_8_fwd_complex; BMTer_no_9_fwd_complex; BMTer_no_10_fwd_complex; BMTer_no_11_fwd_complex; BMTer_no_12_fwd_complex; BMTer_no_13_fwd_complex; BMTer_no_14_fwd_complex; BMTer_no_15_fwd_complex; BPNT2_no_1_fwd_complex; CHTNASE_no_1_fwd_complex; CYSO_no_1_fwd_complex; CYSSm_no_1_fwd_complex; CYTDK1_no_1_fwd_complex; DALAOX_no_1_fwd_complex; DESAT18_10_no_1_fwd_complex; DESAT18_10_no_2_fwd_complex; DHAD1_no_1_fwd_complex; DHPPDA2_no_1_fwd_complex; DHPS_no_1_fwd_complex; DOLASNT_no_1_fwd_complex; DOLPGT1_no_1_fwd_complex; DOLPGT2_no_1_fwd_complex; DOLPGT3_no_1_fwd_complex; DOLPMT1_no_1_fwd_complex; DOLPMT2_no_1_fwd_complex; DOLPMT3_no_1_fwd_complex; DOLPMT4_no_1_fwd_complex; EAR100ym_no_1_fwd_complex; EAR100ym_no_1_rvs_complex; EAR100ym_no_2_fwd_complex; EAR100ym_no_2_rvs_complex; EAR120ym_no_1_fwd_complex; EAR120ym_no_1_rvs_complex; EAR120ym_no_2_fwd_complex; EAR120ym_no_2_rvs_complex; EAR140ym_no_1_fwd_complex; EAR140ym_no_1_rvs_complex; EAR140ym_no_2_fwd_complex; EAR140ym_no_2_rvs_complex; EAR160ym_no_1_fwd_complex; EAR160ym_no_1_rvs_complex; EAR160ym_no_2_fwd_complex; EAR160ym_no_2_rvs_complex; EAR180xm_no_1_fwd_complex; EAR180xm_no_1_rvs_complex; EAR180xm_no_2_fwd_complex; EAR180xm_no_2_rvs_complex; EAR40ym_no_1_fwd_complex; EAR40ym_no_1_rvs_complex; EAR40ym_no_2_fwd_complex; EAR40ym_no_2_rvs_complex; EAR60ym_no_1_fwd_complex; EAR60ym_no_1_rvs_complex; EAR60ym_no_2_fwd_complex; EAR60ym_no_2_rvs_complex; EAR80ym_no_1_fwd_complex; EAR80ym_no_1_rvs_complex; EAR80ym_no_2_fwd_complex.